A KEGG organism pathway
Organism: Ligilactobacillus salivarius UCC118 (Prokaryotes > Bacteria > Bacilli > Ligilactobacillus)
Projected from a reference pathway through KEGG orthologs, so not all of it need apply to this organism.

Reaction sequence 1
1) Tetrahydrofolate <=> 5,10-Methylenetetrahydrofolate. 5,10-Methylenetetrahydrofolate + Glycine + H2O <=> Tetrahydrofolate + L-Serine (R00945, EC 2.1.2.1). Catalysed by glycine hydroxymethyltransferase: glyA (LSL_0878).
2) 5,10-Methylenetetrahydrofolate <=> 5,10-Methenyltetrahydrofolate. 5,10-Methylenetetrahydrofolate + NADP+ <=> 5,10-Methenyltetrahydrofolate + NADPH (R01220, EC 1.5.1.5). Catalysed by methylenetetrahydrofolate dehydrogenase (NADP+) / methenyltetrahydrofolate cyclohydrolase: folD (LSL_0533).
3) 5,10-Methenyltetrahydrofolate <=> 10-Formyltetrahydrofolate. 5,10-Methenyltetrahydrofolate + H2O <=> 10-Formyltetrahydrofolate + H+ (R01655, EC 3.5.4.9). Catalysed by methylenetetrahydrofolate dehydrogenase (NADP+) / methenyltetrahydrofolate cyclohydrolase: folD.
4) 10-Formyltetrahydrofolate <=> Tetrahydrofolate. Tetrahydrofolate + Formate + ATP <=> ADP + Orthophosphate + 10-Formyltetrahydrofolate (R00943, EC 6.3.4.3). Catalysed by formate--tetrahydrofolate ligase: fhs (LSL_0842).

Further reactions
5,10-Methylenetetrahydrofolate <=> Dihydrofolate. dUMP + 5,10-Methylenetetrahydrofolate <=> Dihydrofolate + dTMP (R02101, EC 2.1.1.45). Catalysed by thymidylate synthase: thyA (LSL_0708).
Dihydrofolate <=> Tetrahydrofolate. Tetrahydrofolate + NAD+ <=> Dihydrofolate + NADH + H+ (R00936, EC 1.5.1.3). Catalysed by dihydrofolate reductase: folA (LSL_0709).
Dihydrofolate <=> Tetrahydrofolate. Tetrahydrofolate + NADP+ <=> Dihydrofolate + NADPH + H+ (R00939, EC 1.5.1.3). Catalysed by dihydrofolate reductase: folA.
Folinic acid => 5,10-Methenyltetrahydrofolate. ATP + Folinic acid + H+ <=> ADP + Orthophosphate + 5,10-Methenyltetrahydrofolate (R02301, EC 6.3.3.2). Catalysed by 5-formyltetrahydrofolate cyclo-ligase: LSL_0549.
5,10-Methenyltetrahydrofolate => Tetrahydrofolate. 5'-Phosphoribosylglycinamide + 5,10-Methenyltetrahydrofolate + H2O <=> 5'-Phosphoribosyl-N-formylglycinamide + Tetrahydrofolate (R04326, EC 2.1.2.2). Catalysed by phosphoribosylglycinamide formyltransferase 1: purN (LSL_0669).
10-Formyltetrahydrofolate => Tetrahydrofolate. L-Methionyl-tRNA + 10-Formyltetrahydrofolate <=> Tetrahydrofolate + N-Formylmethionyl-tRNA (R03940, EC 2.1.2.9). Catalysed by methionyl-tRNA formyltransferase: fmt (LSL_0614).
10-Formyltetrahydrofolate <=> Tetrahydrofolate. 10-Formyltetrahydrofolate + 5'-Phosphoribosylglycinamide <=> Tetrahydrofolate + 5'-Phosphoribosyl-N-formylglycinamide (R04325, EC 2.1.2.2). Catalysed by phosphoribosylglycinamide formyltransferase 1: purN.
10-Formyltetrahydrofolate <=> Tetrahydrofolate. 10-Formyltetrahydrofolate + 1-(5'-Phosphoribosyl)-5-amino-4-imidazolecarboxamide <=> Tetrahydrofolate + 1-(5'-Phosphoribosyl)-5-formamido-4-imidazolecarboxamide (R04560, EC 2.1.2.3). Catalysed by phosphoribosylaminoimidazolecarboxamide formyltransferase / IMP cyclohydrolase: purH (LSL_0670).
Folate => Tetrahydrofolate. Tetrahydrofolate + 2 NAD+ <=> Folate + 2 NADH + 2 H+ (R00937, EC 1.5.1.3). Catalysed by dihydrofolate reductase: folA.
Folate => Tetrahydrofolate. Tetrahydrofolate + 2 NADP+ <=> Folate + 2 NADPH + 2 H+ (R00940, EC 1.5.1.3). Catalysed by dihydrofolate reductase: folA.
Folate <=> Dihydrofolate. Dihydrofolate + NAD+ <=> Folate + NADH + H+ (R02235, EC 1.5.1.3). Catalysed by dihydrofolate reductase: folA.
Folate <=> Dihydrofolate. Dihydrofolate + NADP+ <=> Folate + NADPH + H+ (R02236, EC 1.5.1.3). Catalysed by dihydrofolate reductase: folA.

Name of this pathway: One carbon pool by folate - Ligilactobacillus salivarius UCC118
KEGG pathway lsl00670
Class: Metabolism > Metabolism of cofactors and vitamins

Modules complete in this genome
C1-unit interconversion, prokaryotes (M00140)
